One subsystem of Path2Models BMID000000141462, a genome-scale metabolic model of Cellulophaga lytica (strain ATCC 23178 / DSM 7489 / JCM 8516 / NBRC 14961 / NCIMB 1423 / VKM B-1433 / Cy l20): 11 reactions and 12 genes.
The model assigns no subsystems; reactions are grouped by the KEGG pathway of their KEGG reaction, so a group may be only a fragment of its pathway. Arrows are two-way because the pipeline did not curate directions.

1. ATP:FMN adenylyltransferase, EC 2.7.7.2
   H(+) + ATP + flavin mononucleotide <=> diphosphate(3-) + FAD  (intracellular)
   Genes: CELLY_RS08870 [Celly_1769] or MetaCyc_GHJM_1801_MONOMER

2. GTP 7,8-8,9-dihydrolase (diphosphate-forming), EC 3.5.4.25
   3 H2O + GTP <=> 2 H(+) + diphosphate(3-) + formate + 2,5-diamino-4-hydroxy-6-(5-phosphonatoribosylamino)pyrimidine(3-)  (intracellular)
   Genes: ribB [Celly_3037] or MetaCyc_GHJM_3090_MONOMER

3. 2,5-Diamino-6-hydroxy-4-(5-phosphoribosylamino)-pyrimidine 2-aminohydrolase, EC 3.5.4.26
   H(+) + H2O + 2,5-diamino-4-hydroxy-6-(5-phosphonatoribosylamino)pyrimidine(3-) <=> NH4(+) + 5-amino-6-(5-phospho-D-ribosylamino)uracil  (intracellular)
   Genes: ribD [Celly_3299] or MetaCyc_GHJM_3355_MONOMER

4. 5-amino-6-(5-phosphoribitylamino)uracil:NADP+ 1'-oxidoreductase, EC 1.1.1.193
   H(+) + 5-amino-6-(5-phospho-D-ribosylamino)uracil + NADPH <=> 5-amino-6-(5-phospho-D-ribitylamino)uracil + NADP(+)  (intracellular)
   Genes: ribD [Celly_3299] or MetaCyc_GHJM_3355_MONOMER

5. R07280, EC 3.1.3.-
   5-amino-6-(D-ribitylamino)uracil + phosphate <=> 5-amino-6-(5-phospho-D-ribitylamino)uracil + H2O  (intracellular)

6. FMNH2:NADP+ oxidoreductase, EC 1.5.1.-, 1.5.1.29, 1.5.1.38, 1.5.1.39
   2 H(+) + flavin mononucleotide + NADPH <=> FMNH2 + NADP(+)  (intracellular)
   Genes: MetaCyc_GHJM_3072_MONOMER

7. D-ribulose 5-phosphate formate-lyase (L-3,4-dihydroxybutan-2-one 4-phosphate-forming), EC 4.1.99.12
   H(+) + 1-deoxy-L-glycero-tetrulose 4-phosphate + formate <=> D-ribulose 5-phosphate(2-)  (intracellular)
   Genes: ribB [Celly_3037] or MetaCyc_GHJM_3090_MONOMER

8. ATP:riboflavin 5'-phosphotransferase, EC 2.7.1.26
   H(+) + flavin mononucleotide + ADP <=> riboflavin + ATP  (intracellular)
   Genes: CELLY_RS08870 [Celly_1769] or MetaCyc_GHJM_1801_MONOMER

9. 6,7-Dimethyl-8-(1-D-ribityl)lumazine:6,7-dimethyl-8-(1-D-ribityl)lumazine 2,3-butanediyltransferase, EC 2.5.1.9
   H(+) + riboflavin + 5-amino-6-(D-ribitylamino)uracil <=> H(+) + 2 6,7-dimethyl-8-(1-D-ribityl)lumazine  (intracellular)
   Genes: CELLY_RS06395 [Celly_1272] or MetaCyc_GHJM_258_MONOMER or MetaCyc_GHJM_259_MONOMER or MetaCyc_GHJM_1299_MONOMER

10. 5-amino-6-(D-ribitylamino)uracil butanedionetransferase, EC 2.5.1.78, 2.5.1.9
   H(+) + 6,7-dimethyl-8-(1-D-ribityl)lumazine + 2 H2O + phosphate <=> H(+) + 1-deoxy-L-glycero-tetrulose 4-phosphate + 5-amino-6-(D-ribitylamino)uracil  (intracellular)
   Genes: ribH [Celly_0259] or MetaCyc_GHJM_259_MONOMER

11. CTP:riboflavin 5'-phosphotransferase, EC 2.7.1.161
   H(+) + CDP + flavin mononucleotide <=> riboflavin + CTP(3-)  (intracellular)
   Genes: CELLY_RS08870 [Celly_1769]

Genes: ribB, MetaCyc_GHJM_3090_MONOMER, CELLY_RS08870, MetaCyc_GHJM_1801_MONOMER, ribD, MetaCyc_GHJM_3355_MONOMER, ribH, MetaCyc_GHJM_259_MONOMER, CELLY_RS06395, MetaCyc_GHJM_258_MONOMER, MetaCyc_GHJM_1299_MONOMER, MetaCyc_GHJM_3072_MONOMER

Subsystem: Riboflavin metabolism